# ABC transporters - Aggregatibacter aphrophilus NJ8700
KEGG pathway aap02010
Organism: Aggregatibacter aphrophilus NJ8700 (Prokaryotes > Bacteria > other Gammaproteobacteria > Aggregatibacter)
Genes are placed on KEGG's reference pathway by orthology. The organism may not use every step.
Class: Environmental Information Processing > Membrane transport

Interactions and regulation (reference wiring, genes placed by orthology):
Key: -> activation, -| inhibition, => induced expression, =| repressed expression, --- binding, -+- dissociation, ..> indirect effect, -/- lost interaction, ... state change.
Lipopolysaccharide is linked to the complex of NT05HA_0631 [wzt] + NT05HA_0630 [wzm] (relation type not given)
L-Arginine is linked to the complex of NT05HA_0201 [artP] + NT05HA_0203 [artQ] + NT05HA_0204 [artM] + NT05HA_0205 [artI]/NT05HA_0206 [artI]/NT05HA_0202 [artI] (relation type not given)
Spermidine/Putrescine is linked to the complex of NT05HA_0426 [potA] + NT05HA_0425 [potB] + NT05HA_0424 [potC] + NT05HA_2060 [potD]/NT05HA_0423 [potD] (relation type not given)
Thiamine is linked to the complex of NT05HA_0535 [thiQ] + NT05HA_0534 [thiP] + NT05HA_0533 [thiB] (relation type not given)
Fe3+ is linked to the complex of NT05HA_1645 [afuC]/NT05HA_1196 [afuC]/NT05HA_0697 [afuC] + NT05HA_1195 [afuB]/NT05HA_1644 [afuB]/NT05HA_0696 [afuB] + NT05HA_1192 [afuA] group (NT05HA_1192 [afuA], NT05HA_1194 [afuA], NT05HA_0695 [afuA], NT05HA_1640 [afuA], NT05HA_1226 [afuA]) (relation type not given)
Molybdate is linked to the complex of NT05HA_1096 [modC]/NT05HA_0274 [modC] + NT05HA_1097 [modB]/NT05HA_0273 [modB] + NT05HA_0601 [modA]/NT05HA_1098 [modA]/NT05HA_0272 [modA] (relation type not given)
L-Cystine is linked to the complex of NT05HA_2041 [tcyC] + NT05HA_2042 [tcyB] + NT05HA_2043 [tcyA] (relation type not given)
Lipoprotein is linked to the complex of NT05HA_0676 [lolD] + NT05HA_0675 [lolC_E_F]/NT05HA_0677 [lolC_E_F] (relation type not given)
Lipopolysaccharide is linked to the complex of NT05HA_1435 [lptB] + NT05HA_0299 [lptG] + NT05HA_0298 [lptF] (relation type not given)
Heme is linked to the complex of NT05HA_0026 [ccmA] + NT05HA_0027 [ccmB] + NT05HA_0028 [ccmC] (relation type not given)
Maltose/Maltodextrin is linked to the complex of NT05HA_0917 [malK] + NT05HA_0921 [malG] + NT05HA_0920 [malF] + NT05HA_0919 [malE]/NT05HA_0918 [malE] (relation type not given)
Betaine/Choline/L-Proline is linked to the complex of NT05HA_1065 [opuA] + NT05HA_1064 [opuC] (relation type not given)
Galactose oligosaccharide/Cyclomaltodextrin/Maltodextrin is linked to NT05HA_0917 [malK] (relation type not given)
Mannitol/D-Sorbitol is linked to NT05HA_0917 [malK] (relation type not given)
D-Methionine is linked to the complex of NT05HA_2130 [metN] + NT05HA_2129 [metI] + NT05HA_2128 [metQ] (relation type not given)
Oligopeptide is linked to the complex of NT05HA_1387 [oppF] + NT05HA_1386 [oppD] + NT05HA_1385 [oppC] + NT05HA_1384 [oppB] + NT05HA_1383 [oppA] (relation type not given)
alpha,alpha-Trehalose/Maltose is linked to NT05HA_0917 [malK] (relation type not given)
Nickel(2+) is linked to NT05HA_2104 [nikA] (relation type not given)
Fe(III)dicitrate is linked to the complex of NT05HA_1294 [fecB] + NT05HA_1295 [fecC] + NT05HA_1297 [fecE] + NT05HA_1296 [fecD] (relation type not given)
Phospholipid is linked to the complex of NT05HA_1438 [mlaF] + NT05HA_1439 [mlaE] + NT05HA_1441 [mlaC] + NT05HA_1440 [mlaD] + NT05HA_1442 [mlaB] (relation type not given)
Zinc cation is linked to the complex of NT05HA_0303 [znuC] + NT05HA_0302 [znuB] + NT05HA_1414 [znuA] (relation type not given)
Fe2+/Manganese is linked to the complex of NT05HA_0396 [sitB] + NT05HA_0394 [sitD] + NT05HA_0395 [sitC] + NT05HA_0397 [sitA] (relation type not given)
Methyl beta-D-galactoside is linked to the complex of NT05HA_1262 [mglA] + NT05HA_1263 [mglC] + NT05HA_1261 [mglB] (relation type not given)
Cobalt ion is linked to the complex of NT05HA_1173 [cbiQ] + NT05HA_1174 [cbiM] + NT05HA_1172 [cbiO] (relation type not given)
Nickel is linked to the complex of NT05HA_1173 [cbiQ] + NT05HA_1174 [cbiM] + NT05HA_1172 [cbiO] + NT05HA_1176 [cbiK] (relation type not given)
AI-2 is linked to the complex of NT05HA_0835 [lsrA] + NT05HA_0833 [lsrD] + NT05HA_0834 [lsrC] + NT05HA_0832 [lsrB] (relation type not given)

Genes:
NT05HA_0601: molybdenum ABC transporter, periplasmic molybdate-binding protein [K02020]
NT05HA_1098: molybdate ABC transporter, periplasmic molybdate-binding protein [K02020]
NT05HA_0272: molybdate ABC transporter, periplasmic molybdate-binding protein [K02020]
NT05HA_1097: molybdate ABC transporter, permease protein [K02018]
NT05HA_0273: membrane protein, putative [K02018]
NT05HA_1096: molybdate ABC transporter, ATP-binding protein [K02017; EC 7.3.2.5]
NT05HA_0274: sulfate/thiosulfate import ATP-binding protein CysA [K02017; EC 7.3.2.5]
NT05HA_1192: hypothetical protein [K02012]
NT05HA_1194: TbpA protein [K02012]
NT05HA_0695: Fe3+ ABC transporter, iron-binding protein [K02012]
NT05HA_1640: ferric iron binding protein [K02012]
NT05HA_1226: TbpA protein [K02012]
NT05HA_1195: ferric transport system permease protein FbpB [K02011]
NT05HA_1644: iron(III)-transport system permease protein FbpB 2 [K02011]
NT05HA_0696: ferric transport system permease protein [K02011]
NT05HA_1645: ferric cations import ATP-binding protein FbpC [K02010; EC 7.2.2.7]
NT05HA_1196: Fe(3+) ions import ATP-binding protein FbpC [K02010; EC 7.2.2.7]
NT05HA_0697: Fe(3+) ions import ATP-binding protein FbpC [K02010; EC 7.2.2.7]
NT05HA_0533: thiamin/thiamin pyrophosphate ABC transporter [K02064]
NT05HA_0534: thiamine/thiamine pyrophosphate ABC transporter, permease protein [K02063]
NT05HA_0535: thiamine ABC transporter, ATP-binding protein [K02062; EC 7.6.2.15]
NT05HA_2060: spermidine/putrescine-binding periplasmic protein 2 [K11069]
NT05HA_0423: PotD [K11069]
NT05HA_0424: spermidine/putrescine transport system permease protein PotC [K11070]
NT05HA_0425: putrescine transport system permease protein PotH [K11071]
NT05HA_0426: spermidine/putrescine import ATP-binding protein PotA [K11072; EC 7.6.2.11]
NT05HA_1064: glycine betaine [K05845]
NT05HA_1065: glycine betaine transport ATP-binding protein opuAA [K05847; EC 7.6.2.9]
NT05HA_0919: maltose-binding periplasmic protein (maltodextrin-bindingprotein) (mmbp) [K10108]
NT05HA_0918: maltose-binding periplasmic protein (maltodextrin-bindingprotein) (mmbp) [K10108]
NT05HA_0920: maltose transport system permease protein MalF [K10109]
NT05HA_0921: maltose transport system permease protein MalG [K10110]
NT05HA_0917: maltose/maltodextrin import ATP-binding protein MalK [K10111; EC 7.5.2.-]
NT05HA_1441: conserved ABC-type transport system protein [K07323]
NT05HA_1440: conserved ABC-type transport system protein, periplasmic component [K02067]
NT05HA_1439: conserved ABC-type transport system protein, permease component [K02066]
NT05HA_1442: conserved hypothetical protein [K07122]
NT05HA_1438: conserved ABC-type transport system protein, ATPase component [K02065]
NT05HA_1261: D-galactose-binding periplasmic protein [K10540]
NT05HA_1263: galactoside transport system permease protein MglC [K10541]
NT05HA_1262: ribose import ATP-binding protein RbsA [K10542; EC 7.5.2.11]
NT05HA_0205: arginine-binding periplasmic protein 1 [K09997]
NT05HA_0206: arginine-binding periplasmic protein 2 [K09997]
NT05HA_0202: arginine-binding periplasmic protein 1 [K09997]
NT05HA_0204: arginine transport system permease protein [K09998]
NT05HA_0203: histidine transport system permease protein HisQ [K09999]
NT05HA_0201: glutamine transport ATP-binding protein GlnQ [K10000; EC 7.4.2.1]
NT05HA_2043: L-cystine-binding protein TcyA [K02424]
NT05HA_2042: glutamine-binding periplasmic protein/glutamine transport system permease protein [K10009]
NT05HA_2041: L-cystine import ATP-binding protein TcyN [K10010; EC 7.4.2.1]
NT05HA_2128: D-methionine-binding lipoprotein MetQ [K02073]
NT05HA_2129: D-methionine transport system permease protein MetI [K02072]
NT05HA_2130: D-methionine ABC transporter, ATP-binding protein [K02071]
NT05HA_1383: oligopeptide ABC transporter, periplasmic oligopeptide-binding protein [K15580]
NT05HA_1384: oligopeptide transport system permease protein OppB [K15581]
NT05HA_1385: oligopeptide transport system permease protein OppC [K15582]
NT05HA_1386: oligopeptide transport ATP-binding protein OppD [K15583]
NT05HA_1387: oligopeptide transport ATP-binding protein OppF [K10823]
NT05HA_0596: peptide transport system permease protein SapB [K19227]
NT05HA_0595: dipeptide transport system permease protein DppC [K19228]
NT05HA_0594: peptide transport system ATP-binding protein SapD [K19229]
NT05HA_0593: peptide transport system ATP-binding protein SapF [K19230]
NT05HA_2104: nickel ABC transporter, periplasmic nickel-binding protein [K15584]
NT05HA_1294: iron(III) dicitrate-binding periplasmic protein [K23181]
NT05HA_1296: ABC transporter, iron chelate uptake transporter (FeCT) family, permease protein [K23182]
NT05HA_1295: iron(III) dicitrate transport system permease protein FecC [K23183]
NT05HA_1297: iron(III) dicitrate transport ATP-binding protein FecE [K23184; EC 7.2.2.18]
NT05HA_1414: high-affinity zinc uptake system protein ZnuA [K09815]
NT05HA_0302: high-affinity zinc uptake system membrane protein ZnuB [K09816]
NT05HA_0303: zinc import ATP-binding protein ZnuC [K09817; EC 7.2.2.20]
NT05HA_0397: AfeA [K11604]
NT05HA_0395: AfeC [K11605]
NT05HA_0394: acylphosphatase [K11606]
NT05HA_0396: AfeB [K11607]
NT05HA_1174: CbiM [K02007]
NT05HA_1173: cobalt membrane transport protein CbiQ [K02008]
NT05HA_1172: cobalt transport ATP-binding protein CbiO [K02006]
NT05HA_1176: putative periplasmic binding protein CbiK [K10094]
NT05HA_1175: 50S ribosomal protein L25 [K16915]
NT05HA_0832: conserved hypothetical protein [K10555]
NT05HA_0834: inner membrane ABC transporter permease protein YdeY [K10556]
NT05HA_0833: ABC transporter, permease, sugar transport [K10557]
NT05HA_0835: ribose import ATP-binding protein RbsA [K10558]
NT05HA_0630: ABC transporter integral membrane subunit [K09690]
NT05HA_0631: teichoic acids export ATP-binding protein TagH [K09691; EC 7.5.2.14]
NT05HA_0675: lipoprotein releasing system, transmembrane protein LolC [K09808]
NT05HA_0677: lipoprotein releasing system, transmembrane protein LolE [K09808]
NT05HA_0676: lipoprotein releasing system, ATP-binding protein [K09810; EC 7.6.2.-]
NT05HA_0029: conserved domain protein [K02196]
NT05HA_0028: CcmC [K02195]
NT05HA_0027: heme exporter protein CcmB [K02194]
NT05HA_0026: heme ABC exporter, ATP-binding protein CcmA [K02193; EC 7.6.2.5]
NT05HA_0298: 5-methyltetrahydropteroyltriglutamate--homocysteine methyltransferase [K07091]
NT05HA_0299: conserved permease [K11720]
NT05HA_1435: ABC transporter, ATP-binding protein [K06861; EC 7.5.2.5]
NT05HA_1663: putative protein insertion permease FtsX [K09811]
NT05HA_1664: cell division ATP-binding protein FtsE [K09812]
NT05HA_0958: lipid A export permease/ATP-binding protein MsbA [K11085; EC 7.5.2.6]
NT05HA_1071: ABC transporter, CydDC cysteine exporter [K16012]
NT05HA_0744: macrolide export ATP-binding/permease protein MacB [K05685; EC 7.6.2.-]
NT05HA_1562: hypothetical protein [K02471]
NT05HA_0904: ABC transporter, permease/ATP-binding protein [K02471]
